Threonine and Lysine Metabolism in an organism or community that the file does not name
Subsystem of lane122s000607_bin.3.o (franciscozorrilla/soil_auxo), a genome-scale metabolic model of an organism or community that the file does not name. It holds 14 reactions and 15 genes.
The model file names no subsystems; reactions are grouped by the subsystem or pathway that their identifiers have in BiGG, VMH, KEGG or MetaCyc, so a group may be only a fragment of its pathway.

reaction | equation | compartment | EC | gene rule | PMID
Aspartate kinase | L-Aspartate + ATP <=> 4-Phospho-L-aspartate + ADP | cytosol | 2.7.2.4 | - | -
L-allo-threonine dehydrogenase | L-Allo-threonine + Nicotinamide adenine dinucleotide phosphate <=> L-2-Amino-3-oxobutanoate + H+ + Nicotinamide adenine dinucleotide phosphate - reduced | cytosol | 1.1.1.381 | k141_443285_flag_1_multi_3_0000_len_9650_1 | -
Homoserine dehydrogenase (NADPH) | L-Homoserine + Nicotinamide adenine dinucleotide phosphate <=> L-Aspartate 4-semialdehyde + H+ + Nicotinamide adenine dinucleotide phosphate - reduced | cytosol | 1.1.1.3 | k141_225958_flag_1_multi_2_0000_len_9231_6 | -
Dihydrodipicolinate synthase | L-Aspartate 4-semialdehyde + Pyruvate => 2,3-Dihydrodipicolinate + 2 H2O + H+ | cytosol | - | k141_205209_flag_1_multi_1_9566_len_4424_1 or k141_443285_flag_1_multi_3_0000_len_9650_2 | -
Homoserine kinase | ATP + L-Homoserine => ADP + H+ + O-Phospho-L-homoserine | cytosol | 2.7.1.39 | - | -
Threonine synthase | H2O + O-Phospho-L-homoserine => Phosphate + L-Threonine | cytosol | 4.2.3.1 | k141_225958_flag_1_multi_2_0000_len_9231_7 or k141_321064_flag_1_multi_4_0000_len_8154_5 or k141_44726_flag_1_multi_1_0000_len_1969_3 or k141_670191_flag_1_multi_1_0000_len_2226_1 | -
Threonine aldolase | L-Threonine => Acetaldehyde + Glycine | cytosol | 4.1.2.48, 4.1.2.5 | k141_265700_flag_1_multi_2_0000_len_2250_3 or k141_543231_flag_1_multi_2_0000_len_3831_7 | -
Succinyl-diaminopimelate desuccinylase | H2O + N-Succinyl-LL-2,6-diaminoheptanedioate => LL-2,6-Diaminoheptanedioate + Succinate | cytosol | 3.5.1.18 | k141_212595_flag_1_multi_1_0000_len_2546_2 or k141_507150_flag_1_multi_2_0000_len_2067_1 | -
Diaminopimelate epimerase | LL-2,6-Diaminoheptanedioate <=> Meso-2,6-Diaminoheptanedioate | cytosol | 5.1.1.7 | k141_208429_flag_1_multi_3_0000_len_3551_3 | -
Diaminopimelate decarboxylase | Meso-2,6-Diaminoheptanedioate + H+ => CO2 + L-Lysine | cytosol | 4.1.1.20 | - | -
Lysine decarboxylase | H+ + L-Lysine => 1,5-Diaminopentane + CO2 | cytosol | 4.1.1.18 | - | -
Succinyldiaminopimelate transaminase | 2-Oxoglutarate + N-Succinyl-LL-2,6-diaminoheptanedioate <=> L-Glutamate + N-Succinyl-2-L-amino-6-oxoheptanedioate | cytosol | 2.6.1.17 | k141_149846_flag_1_multi_2_0000_len_2437_3 | -
Tetrahydrodipicolinate succinylase | H2O + Succinyl-CoA + 2,3,4,5-Tetrahydrodipicolinate => Coenzyme A + N-Succinyl-2-L-amino-6-oxoheptanedioate | cytosol | 2.3.1.117 | k141_149846_flag_1_multi_2_0000_len_2437_1 | -
L-allo-Threonine Aldolase | L-Allo-threonine => Acetaldehyde + Glycine | cytosol | - | k141_265700_flag_1_multi_2_0000_len_2250_3 or k141_543231_flag_1_multi_2_0000_len_3831_7 | -